superpathway of 5-aminoimidazole ribonucleotide biosynthesis in Phaeodactylum tricornutum
Subsystem of 16bestgem Phaeodactylum tricornutum, a genome-scale metabolic model of Phaeodactylum tricornutum. It holds 4 reactions and 7 genes.

- 5-phospho-β-D-ribosylamine + ATP + glycine → H+ + ADP + phosphate + N1-(5-phospho-β-D-ribosyl)glycinamide in the cytosol. 5-Phospho-D-ribosylamine:glycine ligase (ADP-forming), encoded by (PHATRDRAFT_47067) or (PHATRDRAFT_14899).
- ATP + 2-(formamido)-N1-(5-phospho-β-D-ribosyl)acetamidine → H+ + ADP + phosphate + 5-amino-1-(5-phospho-β-D-ribosyl)imidazole in the cytosol. 2-(Formamido)-N1-(5-phosphoribosyl)acetamidine cyclo-ligase, encoded by (PHATRDRAFT_14899) or (PHATRDRAFT_47067).
- N2-formyl-N1-(5-phospho-β-D-ribosyl)glycinamide + ATP + L-glutamine + H2O → H+ + L-glutamate + ADP + phosphate + 2-(formamido)-N1-(5-phospho-β-D-ribosyl)acetamidine in the cytosol. 5'-Phosphoribosylformylglycinamide:L-glutamine amido-ligase, encoded by (PHATRDRAFT_17772) or (PHATRDRAFT_38893).
- 5-phospho-β-D-ribosylamine + diphosphate + L-glutamate ⇌ 5-phospho-α-D-ribose 1-diphosphate + L-glutamine + H2O in the cytosol. 5-Phosphoribosylamine:pyrophosphate phosphoribosyltransferase, encoded by (PHATRDRAFT_50631) or (PHATRDRAFT_37436) or (PHATRDRAFT_43115).